# Valine, leucine and isoleucine degradation - Rhodovulum sp. HP10
KEGG pathway rhov00280
Organism: Rhodovulum sp. HP10 (Prokaryotes > Bacteria > Alphaproteobacteria > Rhodovulum)
Genes are placed on KEGG's reference pathway by orthology. The organism may not use every step.
Class: Metabolism > Amino acid metabolism

[Propanoyl-CoA metabolism, propanoyl-CoA => succinyl-CoA (module M00741, complete in this genome)]
1) Propanoyl-CoA => (S)-Methylmalonyl-CoA. ATP + Propanoyl-CoA + HCO3- <=> ADP + Orthophosphate + (S)-Methylmalonyl-CoA (R01859, EC 6.4.1.3). Catalysed by propionyl-CoA carboxylase alpha subunit: ACK8CO_00850; propionyl-CoA carboxylase beta subunit: ACK8CO_00880.
2) (S)-Methylmalonyl-CoA <=> (R)-Methylmalonyl-CoA. (R)-Methylmalonyl-CoA <=> (S)-Methylmalonyl-CoA (R02765, EC 5.1.99.1). Catalysed by methylmalonyl-CoA/ethylmalonyl-CoA epimerase: mce (ACK8CO_16510).
3) (R)-Methylmalonyl-CoA <=> Succinyl-CoA (R00833, EC 5.4.99.2). Catalysed by methylmalonyl-CoA mutase: scpA (ACK8CO_00835).

[Leucine degradation, leucine => acetoacetate + acetyl-CoA (module M00036, partly present)]
1) L-Leucine <=> 4-Methyl-2-oxopentanoate. L-Leucine + 2-Oxoglutarate <=> 4-Methyl-2-oxopentanoate + L-Glutamate (R01090, EC 2.6.1.42). Catalysed by branched-chain amino acid aminotransferase: ACK8CO_04980, ACK8CO_09025.
2) 4-Methyl-2-oxopentanoate + Enzyme N6-(lipoyl)lysine => [Dihydrolipoyllysine-residue (2-methylpropanoyl)transferase] S-(3-methylbutanoyl)dihydrolipoyllysine. 4-Methyl-2-oxopentanoate + Thiamin diphosphate <=> 3-Methyl-1-hydroxybutyl-ThPP + CO2 (R07601, EC 1.2.4.4). Catalysed by 2-oxoisovalerate dehydrogenase E1 component: ACK8CO_11175. Then: 3-Methyl-1-hydroxybutyl-ThPP + Enzyme N6-(lipoyl)lysine <=> [Dihydrolipoyllysine-residue (2-methylpropanoyl)transferase] S-(3-methylbutanoyl)dihydrolipoyllysine + Thiamin diphosphate (R07602, EC 1.2.4.4). Catalysed by 2-oxoisovalerate dehydrogenase E1 component: ACK8CO_11175.
3) [Dihydrolipoyllysine-residue (2-methylpropanoyl)transferase] S-(3-methylbutanoyl)dihydrolipoyllysine => 3-Methylbutanoyl-CoA + Enzyme N6-(dihydrolipoyl)lysine. Reaction R04097. No gene is listed for this step.
4) Enzyme N6-(dihydrolipoyl)lysine => Enzyme N6-(lipoyl)lysine. Enzyme N6-(dihydrolipoyl)lysine + NAD+ <=> Enzyme N6-(lipoyl)lysine + NADH + H+ (R07618, EC 1.8.1.4). Catalysed by dihydrolipoyl dehydrogenase: lpdA (ACK8CO_13980), lpdA (ACK8CO_18610).
5) From the product of step 3: 3-Methylbutanoyl-CoA => 3-Methylcrotonyl-CoA. 3-Methylbutanoyl-CoA + FAD <=> 3-Methylcrotonyl-CoA + FADH2 (R04095, EC 1.3.8.4, 1.3.8.7). Catalysed by acyl-CoA dehydrogenase: ACK8CO_01705, ACK8CO_10550; isovaleryl-CoA dehydrogenase: ACK8CO_01525.
6) 3-Methylcrotonyl-CoA => 3-Methylglutaconyl-CoA. ATP + 3-Methylcrotonyl-CoA + HCO3- <=> ADP + Orthophosphate + 3-Methylglutaconyl-CoA (R04138, EC 6.4.1.4). Catalysed by 3-methylcrotonyl-CoA carboxylase alpha subunit: ACK8CO_01505; 3-methylcrotonyl-CoA carboxylase beta subunit: ACK8CO_01510.
7) 3-Methylglutaconyl-CoA <=> (S)-3-Hydroxy-3-methylglutaryl-CoA. (S)-3-Hydroxy-3-methylglutaryl-CoA <=> 3-Methylglutaconyl-CoA + H2O (R02085, EC 4.2.1.18). Catalysed by methylglutaconyl-CoA hydratase: ACK8CO_03460.
8) (S)-3-Hydroxy-3-methylglutaryl-CoA => Acetoacetate. (S)-3-Hydroxy-3-methylglutaryl-CoA <=> Acetyl-CoA + Acetoacetate (R01360, EC 4.1.3.4). Catalysed by hydroxymethylglutaryl-CoA lyase: ACK8CO_01500.

[Further reactions]
- 3-Methyl-2-oxobutanoic acid + Thiamin diphosphate => 2-Methyl-1-hydroxypropyl-ThPP. 3-Methyl-2-oxobutanoic acid + Thiamin diphosphate <=> 2-Methyl-1-hydroxypropyl-ThPP + CO2 (R07599, EC 1.2.4.4). Catalysed by 2-oxoisovalerate dehydrogenase E1 component: ACK8CO_11175.
- 2-Methyl-1-hydroxypropyl-ThPP + Enzyme N6-(lipoyl)lysine <=> [Dihydrolipoyllysine-residue (2-methylpropanoyl)transferase] S-(2-methylpropanoyl)dihydrolipoyllysine + Thiamin diphosphate (R07600, EC 1.2.4.4). Catalysed by 2-oxoisovalerate dehydrogenase E1 component: ACK8CO_11175.
- (S)-3-Methyl-2-oxopentanoic acid + Thiamin diphosphate => 2-Methyl-1-hydroxybutyl-ThPP. (S)-3-Methyl-2-oxopentanoic acid + Thiamin diphosphate <=> 2-Methyl-1-hydroxybutyl-ThPP + CO2 (R07603, EC 1.2.4.4). Catalysed by 2-oxoisovalerate dehydrogenase E1 component: ACK8CO_11175.
- Enzyme N6-(lipoyl)lysine + 2-Methyl-1-hydroxybutyl-ThPP => [Dihydrolipoyllysine-residue (2-methylpropanoyl)transferase] S-(2-methylbutanoyl)dihydrolipoyllysine + Thiamin diphosphate. 2-Methyl-1-hydroxybutyl-ThPP + Enzyme N6-(lipoyl)lysine <=> [Dihydrolipoyllysine-residue (2-methylpropanoyl)transferase] S-(2-methylbutanoyl)dihydrolipoyllysine + Thiamin diphosphate (R07604, EC 1.2.4.4). Catalysed by 2-oxoisovalerate dehydrogenase E1 component: ACK8CO_11175.
- (S)-2-Methylbutanoyl-CoA => 2-Methylbut-2-enoyl-CoA. (S)-2-Methylbutanoyl-CoA + Acceptor <=> 2-Methylbut-2-enoyl-CoA + Reduced acceptor (R03172, EC 1.3.8.1, 1.3.8.7). Catalysed by butyryl-CoA dehydrogenase: ACK8CO_10890; acyl-CoA dehydrogenase: ACK8CO_01705, ACK8CO_10550.
- 2-Methylbut-2-enoyl-CoA => (2S,3S)-3-Hydroxy-2-methylbutanoyl-CoA. (2S,3S)-3-Hydroxy-2-methylbutanoyl-CoA <=> 2-Methylbut-2-enoyl-CoA + H2O (R04204, EC 4.2.1.17). Catalysed by 3-hydroxyacyl-CoA dehydrogenase / enoyl-CoA hydratase / 3-hydroxybutyryl-CoA epimerase: ACK8CO_16100.
- (2S,3S)-3-Hydroxy-2-methylbutanoyl-CoA <=> 2-Methylacetoacetyl-CoA. (2S,3S)-3-Hydroxy-2-methylbutanoyl-CoA + NAD+ <=> 2-Methylacetoacetyl-CoA + NADH + H+ (R04203, EC 1.1.1.35). Catalysed by 3-hydroxyacyl-CoA dehydrogenase / enoyl-CoA hydratase / 3-hydroxybutyryl-CoA epimerase: ACK8CO_16100.
- Acetyl-CoA <=> Acetoacetyl-CoA. 2 Acetyl-CoA <=> CoA + Acetoacetyl-CoA (R00238, EC 2.3.1.9). Catalysed by acetyl-CoA C-acetyltransferase: bktB (ACK8CO_10240), ACK8CO_10675, ACK8CO_10895, ACK8CO_16105, ACK8CO_16685.
- 2-Methylpropanoyl-CoA => 2-Methylprop-2-enoyl-CoA. 2-Methylpropanoyl-CoA + Acceptor <=> 2-Methylprop-2-enoyl-CoA + Reduced acceptor (R02661, EC 1.3.8.1, 1.3.8.7). Catalysed by butyryl-CoA dehydrogenase: ACK8CO_10890; acyl-CoA dehydrogenase: ACK8CO_01705, ACK8CO_10550.
- 2-Methylprop-2-enoyl-CoA => (S)-3-Hydroxyisobutyryl-CoA. 2-Methylprop-2-enoyl-CoA + H2O <=> (S)-3-Hydroxyisobutyryl-CoA (R04224, EC 4.2.1.17). Catalysed by 3-hydroxyacyl-CoA dehydrogenase / enoyl-CoA hydratase / 3-hydroxybutyryl-CoA epimerase: ACK8CO_16100.
- (S)-3-Hydroxyisobutyrate <=> (S)-Methylmalonate semialdehyde. (S)-3-Hydroxyisobutyrate + NAD+ <=> (S)-Methylmalonate semialdehyde + NADH + H+ (R05066, EC 1.1.1.31). Catalysed by 3-hydroxyisobutyrate dehydrogenase: mmsB (ACK8CO_18640).
- (S)-Methylmalonate semialdehyde => Methylmalonate. (S)-Methylmalonate semialdehyde + NAD+ + H2O <=> Methylmalonate + NADH + H+ (R03869, EC 1.2.1.3). Catalysed by aldehyde dehydrogenase (NAD+): ACK8CO_14675, ACK8CO_14730.
- Methylmalonate => (R)-Methylmalonyl-CoA. Methylmalonate + CoA + ATP <=> (R)-Methylmalonyl-CoA + AMP + Diphosphate (R03383, EC 6.2.1.-). Catalysed by malonyl-CoA/methylmalonyl-CoA synthetase: ACK8CO_14770.
- 3-Methylcrotonyl-CoA <=> 3-Hydroxyisovaleryl-CoA. 3-Hydroxyisovaleryl-CoA <=> 3-Methylcrotonyl-CoA + H2O (R04137, EC 4.2.1.17). Catalysed by 3-hydroxyacyl-CoA dehydrogenase / enoyl-CoA hydratase / 3-hydroxybutyryl-CoA epimerase: ACK8CO_16100.
- L-Valine <=> 3-Methyl-2-oxobutanoic acid. L-Valine + 2-Oxoglutarate <=> 3-Methyl-2-oxobutanoic acid + L-Glutamate (R01214, EC 2.6.1.42). Catalysed by branched-chain amino acid aminotransferase: ACK8CO_04980, ACK8CO_09025.
- 2-Methyl-3-oxopropanoate => Propanoyl-CoA. 2-Methyl-3-oxopropanoate + CoA + NAD+ <=> Propanoyl-CoA + CO2 + NADH + H+ (R00922, EC 1.2.1.27). Catalysed by malonate-semialdehyde dehydrogenase (acetylating) / methylmalonate-semialdehyde dehydrogenase: ACK8CO_02215.
- L-Isoleucine <=> (S)-3-Methyl-2-oxopentanoic acid. L-Isoleucine + 2-Oxoglutarate <=> (S)-3-Methyl-2-oxopentanoic acid + L-Glutamate (R02199, EC 2.6.1.42). Catalysed by branched-chain amino acid aminotransferase: ACK8CO_04980, ACK8CO_09025.
- L-3-Aminoisobutanoate <=> (S)-Methylmalonate semialdehyde. L-Alanine + (S)-Methylmalonate semialdehyde <=> Pyruvate + L-3-Aminoisobutanoate (R04187, EC 2.6.1.18). Catalysed by beta-alanine--pyruvate transaminase: ACK8CO_04375.

[Other genes on the map]
- ACK8CO_01205: CoA transferase subunit
- ACK8CO_01210: 3-oxoacid CoA-transferase subunit

[Modules complete in this genome]
- Propanoyl-CoA metabolism, propanoyl-CoA => succinyl-CoA (M00741)
